blankName (bioengtaltech/eciYali5-GEM): N-Glycan biosynthesis
Organism: Yarrowia lipolytica CLIB122
5 reactions and 10 genes.

1. alpha 1,2-mannosyltransferase (192)
   beta-D-mannosyldiacetylchitobiosyldiphosphodolichol + GDP-alpha-D-mannose => alpha-D-mannosyl-beta-D-mannosyldiacetylchitobiosyldiphosphodolichol_C38H68N2O27P2(C5H8)n + GDP + H+_p+1  (Golgi)
   Genes: YALI0A06589g or YALI0B01672g or YALI0E01892g or YALI0F25817g

2. beta-1,4 mannosyltransferase (228)
   GDP-alpha-D-mannose + N,N'-diacetylchitobiosyldiphosphodolichol => GDP + beta-D-mannosyldiacetylchitobiosyldiphosphodolichol  (cytoplasm)
   Genes: YALI0E34133g

3. dolichol kinase (360)
   CTP + dolichol => H+_p+1 + CDP + dolichyl phosphate_C20H37O4P(C5H8)n  (cytoplasm)
   Genes: YALI0E18942g

4. dolichyl-phosphate D-mannosyltransferase (361)
   GDP-alpha-D-mannose [cytoplasm] + dolichyl phosphate_C20H37O4P(C5H8)n [cytoplasm] => GDP [cytoplasm] + dolichyl D-mannosyl phosphate_C26H47O9P(C5H8)n [endoplasmic reticulum]
   Genes: YALI0D06281g

5. dolichyl-phosphate-mannose--protein mannosyltransferase (362)
   dolichyl D-mannosyl phosphate_C26H47O9P(C5H8)n => H+_p+1 + dolichyl phosphate_C20H37O4P(C5H8)n + mannan  (endoplasmic reticulum)
   Genes: YALI0C23364g or YALI0E05929g or YALI0E15081g